One subsystem of scoGEM, a genome-scale metabolic model of Streptomyces coelicolor A3(2): 21 reactions and 10 genes.
The model file names no subsystems; reactions are grouped by the subsystem or pathway that their identifiers have in BiGG, VMH, KEGG or MetaCyc, so a group may be only a fragment of its pathway.

- 2-Inosose <=> H2O + 3,5/4-trihydroxycyclohexa-1,2-dione in the cytoplasm. inosose 2,3-dehydratase (EC 4.2.1.44), encoded by SC8F11.08 [SCO6982]. KEGG R02782; MetaNetX MNXR137940.
- H2O + 3,5/4-trihydroxycyclohexa-1,2-dione <=> 5-Deoxy glucuronic acid + H+ in the cytoplasm. 3D-(3,5/4)-trihydroxycyclohexane-1,2-dione hydrolase (EC 3.7.1.22), encoded by SCO6975. Rhea 25839; KEGG R08603; MetaNetX MNXR139624.
- 5-Deoxy glucuronic acid <=> 2-Deoxy-5-keto-D-gluconic acid in the cytoplasm. 5-Deoxy glucuronate isomerase (EC 5.3.1.30), encoded by SC8F11.02c [SCO6976]. Rhea 25843; KEGG R08503; MetaNetX MNXR112047.
- D-Glucose 6-phosphate => 1D-myo-Inositol 1-phosphate in the cytoplasm. myo-Inositol-1-phosphate synthase (EC 5.5.1.4), encoded by SCE29.12c [SCO3243] or SCH24.21c [SCO3899] or SC3F9.08 [SCO6573]. MetaNetX MNXR101571.
- H2O + 1L-myo-Inositol 1-phosphate => myo-Inositol + Phosphate in the cytoplasm. myo-inositol-3-phosphate monophosphatase;inositol monopohsphatase;inositol-1(or 4)-monophosphatase;myo-inositol 3-phosphate monophosphatase;inositol monophosphatase (EC 3.1.3.25), encoded by SCO0479 or SCO5860 or SCO6445. Rhea 30742; KEGG R01187; MetaNetX MNXR101574.
- CDP-1,2-didodecanoylglycerol + myo-Inositol => CMP + H+ + phosphatidylinositol (didodecanoyl, n-C12:0) in the cytoplasm. Phosphatidylinositol synthase (n-C12:0), encoded by SCL2.17c [SCO1527]. Rhea 11583; KEGG R01802; MetaNetX MNXR96545.
- CDP-1,2-ditetradecanoylglycerol + myo-Inositol => CMP + H+ + phosphatidylinositol (ditetradecanoyl, n-C14:0) in the cytoplasm. Phosphatidylinositol synthase (n-C14:0), encoded by SCL2.17c [SCO1527]. Rhea 11583; KEGG R01802; MetaNetX MNXR96545.
- CDP-1,2-ditetradec-7-enoylglycerol + myo-Inositol => CMP + H+ + phosphatidylinositol (ditetradec-7-enoyl, n-C14:1) in the cytoplasm. Phosphatidylinositol synthase (n-C14:1), encoded by SCL2.17c [SCO1527]. Rhea 11583; KEGG R01802; MetaNetX MNXR96545.
- CDP-1,2-dipentadecanoylglycerol + myo-Inositol => CMP + H+ + phosphatidylinositol (dipentadecanoyl, n-C15:0) in the cytoplasm. Phosphatidylinositol synthase (n-C15:0), encoded by SCL2.17c [SCO1527]. Rhea 11583; KEGG R01802; MetaNetX MNXR96545.
- CDP-1,2-dihexadecanoylglycerol + myo-Inositol => CMP + H+ + phosphatidylinositol (dihexadecanoyl, n-C16:0) in the cytoplasm. Phosphatidylinositol synthase (n-C16:0), encoded by SCL2.17c [SCO1527]. Rhea 11583; KEGG R01802; MetaNetX MNXR96545.
- CDP-1,2-dihexadec-9-enoylglycerol + myo-Inositol => CMP + H+ + phosphatidylinositol (dihexadec-9enoyl, n-C16:1) in the cytoplasm. Phosphatidylinositol synthase (n-C16:1), encoded by SCL2.17c [SCO1527]. Rhea 11583; KEGG R01802; MetaNetX MNXR96545.
- CDP-1,2-diheptadecanoylglycerol + myo-Inositol => CMP + H+ + phosphatidylinositol (diheptadecanoyl, n-C17:0) in the cytoplasm. Phosphatidylinositol synthase (n-C17:0), encoded by SCL2.17c [SCO1527]. Rhea 11583; KEGG R01802; MetaNetX MNXR96545.
- CDP-1,2-dioctadecanoylglycerol + myo-Inositol => CMP + H+ + phosphatidylinositol (dioctadecanoyl, n-C18:0) in the cytoplasm. Phosphatidylinositol synthase (n-C18:0), encoded by SCL2.17c [SCO1527]. Rhea 11583; KEGG R01802; MetaNetX MNXR96545.
- CDP-1,2-dioctadec-11-enoylglycerol + myo-Inositol => CMP + H+ + phosphatidylinositol (dioctadec-11-enoyl, n-C18:1) in the cytoplasm. Phosphatidylinositol synthase (n-C18:1), encoded by SCL2.17c [SCO1527]. Rhea 11583; KEGG R01802; MetaNetX MNXR96545.
- CDP-1,2-diante-isopentadecanoylglycerol + myo-Inositol => CMP + H+ + phosphatidylinositol (diante-isopentadecanoyl, ante-iso-C15:0) in the cytoplasm. Phosphatidylinositol synthase (ante-iso-C15:0), encoded by SCL2.17c [SCO1527]. Rhea 11583; KEGG R01802; MetaNetX MNXR96545.
- CDP-1,2-diante-isoheptadecanoylglycerol + myo-Inositol => CMP + H+ + phosphatidylinositol (diante-isoheptadecanoyl, ante-iso-C17:0) in the cytoplasm. Phosphatidylinositol synthase (ante-iso-C17:0), encoded by SCL2.17c [SCO1527]. Rhea 11583; KEGG R01802; MetaNetX MNXR96545.
- CDP-1,2-diisotetradecanoylglycerol + myo-Inositol => CMP + H+ + phosphatidylinositol (diisotetradecanoyl, iso-C14:0) in the cytoplasm. Phosphatidylinositol synthase (iso-C14:0), encoded by SCL2.17c [SCO1527]. Rhea 11583; KEGG R01802; MetaNetX MNXR96545.
- CDP-1,2-diisopentadecanoylglycerol + myo-Inositol => CMP + H+ + phosphatidylinositol (diisopentadecanoyl, iso-C15:0) in the cytoplasm. Phosphatidylinositol synthase (iso-C15:0), encoded by SCL2.17c [SCO1527]. Rhea 11583; KEGG R01802; MetaNetX MNXR96545.
- CDP-1,2-diisohexadecanoylglycerol + myo-Inositol => CMP + H+ + phosphatidylinositol (diisohexadecanoyl, iso-C16:0) in the cytoplasm. Phosphatidylinositol synthase (iso-C16:0), encoded by SCL2.17c [SCO1527]. Rhea 11583; KEGG R01802; MetaNetX MNXR96545.
- CDP-1,2-diisoheptadecanoylglycerol + myo-Inositol => CMP + H+ + phosphatidylinositol (diisoheptadecanoyl, iso-C17:0) in the cytoplasm. Phosphatidylinositol synthase (iso-C17:0), encoded by SCL2.17c [SCO1527]. Rhea 11583; KEGG R01802; MetaNetX MNXR96545.
- CDP-1,2-diisooctadecanoylglycerol + myo-Inositol => CMP + H+ + phosphatidylinositol (diisooctadecanoyl, iso-C18:0) in the cytoplasm. Phosphatidylinositol synthase (iso-C18:0), encoded by SCL2.17c [SCO1527]. Rhea 11583; KEGG R01802; MetaNetX MNXR96545.

Subsystem: Inositol phosphate metabolism